Inorganic Ion Transport and Metabolism in an organism or community that the file does not name
Subsystem of C3R12 (sirno/niche_expansion_data), a genome-scale metabolic model of an organism or community that the file does not name. It holds 45 reactions and 48 genes.
The model file names no subsystems; reactions are grouped by the subsystem or pathway that their identifiers have in BiGG, VMH, KEGG or MetaCyc, so a group may be only a fragment of its pathway.

1. Arsenate reductase, EC 1.20.4.1
   Arsenate + 2 Reduced glutathione -> Arsenite + Oxidized glutathione + H2O  (cytosol)
   Genes: SEED_fig_6666666_304729_peg_1178 or SEED_fig_6666666_304729_peg_3643

2. Calcium / sodium antiporter (1:1)
   Calcium [cytosol] + Sodium [periplasm] <-> Sodium [cytosol] + Calcium [periplasm]
   Genes: SEED_fig_6666666_304729_peg_3040

3. Chloride transport out via proton antiport (2:1) (periplasm)
   H+ [cytosol] + 2 Chloride [periplasm] -> 2 Chloride [cytosol] + H+ [periplasm]
   Genes: SEED_fig_6666666_304729_peg_991

4. Copper (Cu+2) ABC transporter (periplasm), EC 3.6.3.4
   ATP [cytosol] + Cu2+ [cytosol] + H2O [cytosol] -> ADP [cytosol] + H+ [cytosol] + Phosphate [cytosol] + Cu2+ [periplasm]
   Genes: SEED_fig_6666666_304729_peg_3498

5. Cyanide sulfurtransferase (periplasmic), EC 2.8.1.1
   Hydrogen cyanide + Thiosulfate -> H+ + Sulfite + Thiocyanate  (periplasm)
   Genes: SEED_fig_6666666_304729_peg_2462

6. FMNH2-dependent monooxygenase (methanesulfonate), EC 1.14.14.5
   Reduced FMN + Methanesulfonate + O2 -> Formaldehyde + FMN + H+ + H2O + Sulfite  (cytosol)

7. Iron (III) transport via ABC system (periplasm to cytoplasm), EC 3.6.3.30
   ATP [cytosol] + H2O [cytosol] + Fe3+ [periplasm] -> ADP [cytosol] + Fe3+ [cytosol] + H+ [cytosol] + Phosphate [cytosol]
   Genes: (SEED_fig_6666666_304729_peg_3844 and SEED_fig_6666666_304729_peg_3845) or (SEED_fig_6666666_304729_peg_3844 and SEED_fig_6666666_304729_peg_3845 and SEED_fig_6666666_304729_peg_3846)

8. Iron transport from ferric-dicitrate via ABC system (periplasm)
   ATP [cytosol] + H2O [cytosol] + Fe(III)dicitrate [periplasm] -> ADP [cytosol] + 2 Citrate [cytosol] + Fe3+ [cytosol] + H+ [cytosol] + Phosphate [cytosol]
   Genes: SEED_fig_6666666_304729_peg_2011

9. Fe-enterobactin transport via ABC system (periplasm), EC 3.6.3.34
   ATP [cytosol] + H2O [cytosol] + Fe-enterobactin [periplasm] -> ADP [cytosol] + Fe-enterobactin [cytosol] + H+ [cytosol] + Phosphate [cytosol]
   Genes: SEED_fig_6666666_304729_peg_2011

10. Fe-enterobactin reduction (Fe(III)-unloading)
   2 Fe-enterobactin + Reduced riboflavin -> 2 Enterochelin + 2 Fe2+ + 2 H+ + Riboflavin  (cytosol)

11. Iron (Fe+2) transport out via proton antiport (periplasm)
   Fe2+ [cytosol] + H+ [periplasm] -> H+ [cytosol] + Fe2+ [periplasm]
   Genes: SEED_fig_6666666_304729_peg_3139

12. Iron (II) transport via ABC system (periplasm)
   ATP [cytosol] + H2O [cytosol] + Fe2+ [periplasm] -> ADP [cytosol] + Fe2+ [cytosol] + H+ [cytosol] + Phosphate [cytosol]
   Genes: SEED_fig_6666666_304729_peg_526

13. Enterochelin transport (secretion periplasm)
   Enterochelin [periplasm] + H+ [periplasm] -> H+ [cytosol] + Enterochelin [extracellular space]
   Genes: SEED_fig_6666666_304729_peg_131

14. Mercury (Hg+2) ABC transporter (periplasm)
   ATP [cytosol] + H2O [cytosol] + Hg2+ [cytosol] -> ADP [cytosol] + H+ [cytosol] + Phosphate [cytosol] + Hg2+ [periplasm]
   Genes: SEED_fig_6666666_304729_peg_3498

15. Mercury (Hg+2) transport out via proton antiport (periplasm)
   Hg2+ [cytosol] + H+ [periplasm] -> H+ [cytosol] + Hg2+ [periplasm]
   Genes: SEED_fig_6666666_304729_peg_3139

16. Molybdate transport via ABC system (periplasm), EC 3.6.3.29
   ATP [cytosol] + H2O [cytosol] + Molybdate [periplasm] -> ADP [cytosol] + H+ [cytosol] + Molybdate [cytosol] + Phosphate [cytosol]
   Genes: SEED_fig_6666666_304729_peg_3041 or (SEED_fig_6666666_304729_peg_283 and SEED_fig_6666666_304729_peg_3041) or (SEED_fig_6666666_304729_peg_1009 and SEED_fig_6666666_304729_peg_1010 and SEED_fig_6666666_304729_peg_1011)

17. Nitrious oxide transport (diffusion)
   Nitrous oxide [periplasm] <-> Nitrous oxide [cytosol]
   Genes: none (spontaneous)

18. Sodium proton antiporter (H:NA is 1.5) (periplasm)
   2 Sodium [cytosol] + 3 H+ [periplasm] -> 3 H+ [cytosol] + 2 Sodium [periplasm]
   Genes: SEED_fig_6666666_304729_peg_611

19. Sodium proton antiporter (H:NA is 2) (periplasm)
   Sodium [cytosol] + 2 H+ [periplasm] -> 2 H+ [cytosol] + Sodium [periplasm]
   Genes: SEED_fig_6666666_304729_peg_788

20. Sodium transport out via proton antiport (cytoplasm to periplasm)
   Sodium [cytosol] + H+ [periplasm] -> H+ [cytosol] + Sodium [periplasm]
   Genes: SEED_fig_6666666_304729_peg_1948 or SEED_fig_6666666_304729_peg_242 or SEED_fig_6666666_304729_peg_955

21. Ammonia reversible transport (periplasm)
   Ammonium [periplasm] <-> Ammonium [cytosol]
   Genes: none (spontaneous)

22. NO transport (diffusion)
   Nitric oxide [periplasm] <-> Nitric oxide [cytosol]
   Genes: none (spontaneous)

23. O2 transport via diffusion (periplasm)
   O2 [periplasm] <-> O2 [cytosol]
   Genes: none (spontaneous)

24. Phosphate transport via ABC system (uptake, periplasm), EC 3.6.3.27
   ATP [cytosol] + H2O [cytosol] + Phosphate [periplasm] -> ADP [cytosol] + H+ [cytosol] + 2 Phosphate [cytosol]
   Genes: SEED_fig_6666666_304729_peg_460 and SEED_fig_6666666_304729_peg_461 and SEED_fig_6666666_304729_peg_462 and SEED_fig_6666666_304729_peg_463

25. Salmochelin S4 Fe III transport via ABC system periplasm
   ATP [cytosol] + H2O [cytosol] + Salmochelin-S4-Fe-III [periplasm] -> ADP [cytosol] + H+ [cytosol] + Phosphate [cytosol] + Salmochelin-S4-Fe-III [cytosol]
   Genes: SEED_fig_6666666_304729_peg_2011 or (SEED_fig_6666666_304729_peg_1400 and SEED_fig_6666666_304729_peg_1402 and SEED_fig_6666666_304729_peg_1404)

26. Salmochelin S4 Fe III reduction Fe III unloading
   Reduced riboflavin + 2 Salmochelin-S4-Fe-III -> 2 Fe2+ + 2 H+ + Riboflavin + 2 Salmochelin-S4  (cytosol)

27. Salmochelin S4 transport secretion periplasm
   H+ [periplasm] + Salmochelin-S4 [periplasm] -> H+ [cytosol] + Salmochelin-S4 [extracellular space]

28. Sulfate transport via ABC system (periplasm), EC 3.6.3.25
   ATP [cytosol] + H2O [cytosol] + Sulfate [periplasm] -> ADP [cytosol] + H+ [cytosol] + Phosphate [cytosol] + Sulfate [cytosol]
   Genes: SEED_fig_6666666_304729_peg_282 or SEED_fig_6666666_304729_peg_3041 or SEED_fig_6666666_304729_peg_785 or (SEED_fig_6666666_304729_peg_283 and SEED_fig_6666666_304729_peg_3041) or (SEED_fig_6666666_304729_peg_1009 and SEED_fig_6666666_304729_peg_1010 and SEED_fig_6666666_304729_peg_1011)

29. Thiosulfate transport via ABC system (periplasm), EC 3.6.3.25
   ATP [cytosol] + H2O [cytosol] + Thiosulfate [periplasm] -> ADP [cytosol] + H+ [cytosol] + Phosphate [cytosol] + Thiosulfate [cytosol]
   Genes: SEED_fig_6666666_304729_peg_3041 or SEED_fig_6666666_304729_peg_785 or (SEED_fig_6666666_304729_peg_283 and SEED_fig_6666666_304729_peg_3041)

30. Cadmium (Cd+2) ABC transporter (periplasm), EC 3.6.3.46
   ATP [cytosol] + Cadmium [cytosol] + H2O [cytosol] -> ADP [cytosol] + H+ [cytosol] + Phosphate [cytosol] + Cadmium [periplasm]
   Genes: SEED_fig_6666666_304729_peg_3498

31. Cadmium (+2) transport in via permease (no H+)
   Cadmium [periplasm] -> Cadmium [cytosol]

32. Cadmium (Cd+2) transport out via proton antiport (periplasm)
   Cadmium [cytosol] + H+ [periplasm] -> H+ [cytosol] + Cadmium [periplasm]
   Genes: SEED_fig_6666666_304729_peg_3139 or SEED_fig_6666666_304729_peg_856

33. Cobalt (Co+2) ABC transporter (periplasm)
   ATP [cytosol] + Co2+ [cytosol] + H2O [cytosol] -> ADP [cytosol] + H+ [cytosol] + Phosphate [cytosol] + Co2+ [periplasm]
   Genes: SEED_fig_6666666_304729_peg_3498

34. Cobalt II transport via ABC system periplasm I
   ATP [cytosol] + H2O [cytosol] + Co2+ [periplasm] -> ADP [cytosol] + Co2+ [cytosol] + H+ [cytosol] + Phosphate [cytosol]
   Genes: SEED_fig_6666666_304729_peg_2096

35. Cobalt (Co+2) transport out via proton antiport (periplasm)
   Co2+ [cytosol] + H+ [periplasm] -> H+ [cytosol] + Co2+ [periplasm]
   Genes: SEED_fig_6666666_304729_peg_3139 or SEED_fig_6666666_304729_peg_856

36. Potassium transport in via proton symport (periplasm)
   H+ [periplasm] + Potassium [periplasm] -> H+ [cytosol] + Potassium [cytosol]
   Genes: SEED_fig_6666666_304729_peg_135 or SEED_fig_6666666_304729_peg_1544 or SEED_fig_6666666_304729_peg_1744 or SEED_fig_6666666_304729_peg_719 or (SEED_fig_6666666_304729_peg_1544 and SEED_fig_6666666_304729_peg_1603) or (SEED_fig_6666666_304729_peg_1544 and SEED_fig_6666666_304729_peg_719) or (SEED_fig_6666666_304729_peg_1603 and SEED_fig_6666666_304729_peg_719) or (SEED_fig_6666666_304729_peg_1544 and SEED_fig_6666666_304729_peg_1603 and SEED_fig_6666666_304729_peg_719)

37. Potassium transport out via proton antiport (periplasm)
   Potassium [cytosol] + H+ [periplasm] -> H+ [cytosol] + Potassium [periplasm]
   Genes: SEED_fig_6666666_304729_peg_1281 or SEED_fig_6666666_304729_peg_1948 or SEED_fig_6666666_304729_peg_2913 or SEED_fig_6666666_304729_peg_498 or SEED_fig_6666666_304729_peg_955

38. Manganese (Mn+2) transport out via proton antiport (periplasm)
   Mn2+ [cytosol] + H+ [periplasm] -> H+ [cytosol] + Mn2+ [periplasm]
   Genes: SEED_fig_6666666_304729_peg_3139 or SEED_fig_6666666_304729_peg_856

39. Manganese Mn2 transport via ABC system periplasm, EC 3.6.3.35
   ATP [cytosol] + H2O [cytosol] + Mn2+ [periplasm] -> ADP [cytosol] + H+ [cytosol] + Mn2+ [cytosol] + Phosphate [cytosol]
   Genes: SEED_fig_6666666_304729_peg_17 and SEED_fig_6666666_304729_peg_2026

40. Nickle (Ni+2) ABC transporter (periplasm), EC 3.6.3.24
   ATP [cytosol] + H2O [cytosol] + Nickel [cytosol] -> ADP [cytosol] + H+ [cytosol] + Phosphate [cytosol] + Nickel [periplasm]
   Genes: SEED_fig_6666666_304729_peg_3498

41. Nickel transport via ABC system (uptake, periplasm), EC 3.6.3.24
   ATP [cytosol] + H2O [cytosol] + Nickel [periplasm] -> ADP [cytosol] + H+ [cytosol] + Nickel [cytosol] + Phosphate [cytosol]
   Genes: SEED_fig_6666666_304729_peg_2096

42. Nickle (Ni+2) transport out via proton antiport (periplasm)
   Nickel [cytosol] + H+ [periplasm] -> H+ [cytosol] + Nickel [periplasm]
   Genes: SEED_fig_6666666_304729_peg_3139 or SEED_fig_6666666_304729_peg_856

43. Zinc (Zn+2) ABC transporter, efflux (periplasm), EC 3.6.3.5
   ATP [cytosol] + H2O [cytosol] + Zinc [cytosol] -> ADP [cytosol] + H+ [cytosol] + Phosphate [cytosol] + Zinc [periplasm]
   Genes: SEED_fig_6666666_304729_peg_3498

44. Zinc (Zn+2) transport via ABC system (periplasm), EC 3.6.3.5
   ATP [cytosol] + H2O [cytosol] + Zinc [periplasm] -> ADP [cytosol] + H+ [cytosol] + Phosphate [cytosol] + Zinc [cytosol]
   Genes: SEED_fig_6666666_304729_peg_2024 or SEED_fig_6666666_304729_peg_522 or (SEED_fig_6666666_304729_peg_17 and SEED_fig_6666666_304729_peg_2026) or (SEED_fig_6666666_304729_peg_522 and SEED_fig_6666666_304729_peg_523) or (SEED_fig_6666666_304729_peg_521 and SEED_fig_6666666_304729_peg_522 and SEED_fig_6666666_304729_peg_523)

45. Zinc (Zn+2) transport out via proton antiport (periplasm)
   Zinc [cytosol] + H+ [periplasm] -> H+ [cytosol] + Zinc [periplasm]
   Genes: SEED_fig_6666666_304729_peg_3139 or SEED_fig_6666666_304729_peg_856

Genes: SEED_fig_6666666_304729_peg_1178, SEED_fig_6666666_304729_peg_3643, SEED_fig_6666666_304729_peg_3040, SEED_fig_6666666_304729_peg_3498, SEED_fig_6666666_304729_peg_3139, SEED_fig_6666666_304729_peg_856, SEED_fig_6666666_304729_peg_991, SEED_fig_6666666_304729_peg_2096, SEED_fig_6666666_304729_peg_2462, SEED_fig_6666666_304729_peg_526, SEED_fig_6666666_304729_peg_3844, SEED_fig_6666666_304729_peg_3845, SEED_fig_6666666_304729_peg_3846, SEED_fig_6666666_304729_peg_2011, SEED_fig_6666666_304729_peg_131, SEED_fig_6666666_304729_peg_135, SEED_fig_6666666_304729_peg_1544, SEED_fig_6666666_304729_peg_1744, SEED_fig_6666666_304729_peg_719, SEED_fig_6666666_304729_peg_1603, SEED_fig_6666666_304729_peg_1281, SEED_fig_6666666_304729_peg_1948, SEED_fig_6666666_304729_peg_2913, SEED_fig_6666666_304729_peg_498, SEED_fig_6666666_304729_peg_955, SEED_fig_6666666_304729_peg_17, SEED_fig_6666666_304729_peg_2026, SEED_fig_6666666_304729_peg_3041, SEED_fig_6666666_304729_peg_283, SEED_fig_6666666_304729_peg_1009, SEED_fig_6666666_304729_peg_1010, SEED_fig_6666666_304729_peg_1011, SEED_fig_6666666_304729_peg_611, SEED_fig_6666666_304729_peg_788, SEED_fig_6666666_304729_peg_242, SEED_fig_6666666_304729_peg_460, SEED_fig_6666666_304729_peg_461, SEED_fig_6666666_304729_peg_462, SEED_fig_6666666_304729_peg_463, SEED_fig_6666666_304729_peg_1400, SEED_fig_6666666_304729_peg_1402, SEED_fig_6666666_304729_peg_1404, SEED_fig_6666666_304729_peg_282, SEED_fig_6666666_304729_peg_785, SEED_fig_6666666_304729_peg_2024, SEED_fig_6666666_304729_peg_522, SEED_fig_6666666_304729_peg_523, SEED_fig_6666666_304729_peg_521